515619.6 (emmamglass/Bacterial_Pathogens_GENRE_Database): Selenocompound metabolism
Organism: Agathobacter rectalis ATCC 33656
9 reactions and 24 genes.
The model file names no subsystems; reactions are grouped by the subsystem or pathway that their identifiers have in BiGG, VMH, KEGG or MetaCyc, so a group may be only a fragment of its pathway.
The model names genes by KEGG entries, such as git:C6V83_10585. These are probably homologs, not this organism's own genes.

reaction | equation | compartment | EC | gene rule | PMID
rxn32752_c: Hydrogen selenide:NADP+ oxidoreductase | Selenite + 3 NADPH + 4 H+ <-> 3 H2O + 3 NADP + Selenide | cytosol | 1.8.1.-, 1.8.1.9 | git:C6V83_10585 or ere:EUBREC_0893 or tfa:BW733_11380 or ere:EUBREC_1086 or txy:Thexy_0250 | -
rxn34306_c: CHLREDRAFT_179884 aminotransferase-like protein [SP:A8JGE3_CHLRE] | Selenocysteine + AH2 <-> Selenide + L-Alanine + A | cytosol | 4.4.1.16 | pdc:CDIF630_03999 | -
rxn27531_c: Selenide,Water Dikinase | H2O + ATP + Selenide <-> Selenophosphate + Phosphate + AMP + H+ | cytosol | 2.7.9.3 | ere:EUBREC_3159 | -
rxn07210_c: selenite:reduced acceptor oxidoreductase | H2O + Selenite + A <-> Selenate + AH2 | cytosol | 1.97.1.9 | ere:EUBREC_3154 or ere:EUBREC_3156 | -
rxn23129_c: ATP:selenate adenylyltransferase | Selenate + ATP <-> PPi + Adenylylselenate | cytosol | 2.7.7.4 | pmob:HG718_01310 or brk:CWS35_01960 or ere:EUBREC_2469 or ere:EUBREC_2470 or maqu:Maq22A_c18930 or bcee:V568_102001 or bbt:BBta_6984 or rpe:RPE_1761 or ctyk:CTK_C12920 or tmo:TMO_0687 | -
rxn16213_c: methaneselenol:NADP+ oxidoreductase | Methylselenic acid + 2 NADPH + 3 H+ <-> Methaneselenol + 2 H2O + 2 NADP | cytosol | 1.8.1.9 | git:C6V83_10585 or ere:EUBREC_0893 or tfa:BW733_11380 or ere:EUBREC_1086 or txy:Thexy_0250 | -
rxn03379_c: Selenocystathionine L-homocysteine-lyase (deaminating) | Selenocystathionine + H2O <-> NH3 + Pyruvate + Selenohomocysteine | cytosol | 4.4.1.8 | ere:EUBREC_2329 | -
rxn16206_c: 5-methyltetrahydropteroyltri-L-glutamate:L-selenohomocysteine Se-methyltransferase | 5-Methyltetrahydropteroyltri-L-glutamate + Selenohomocysteine <-> Tetrahydropteroyltri-L-glutamate + Selenomethionine | cytosol | 2.1.1.13, 2.1.1.14 | daa:AKL17_2636 or ere:EUBREC_1213 or ere:EUBREC_1436 | -
rxn06781_c: Selenomethionine:tRNAMet ligase (AMP-forming) | ATP + 2 H+ + Selenomethionine + tRNA(Met) <-> Selenomethionyl-tRNA(Met) + PPi + AMP | cytosol | 6.1.1.10 | ere:EUBREC_3199 | -

Genes: pmob:HG718_01310, brk:CWS35_01960, ere:EUBREC_2469, ere:EUBREC_2470, maqu:Maq22A_c18930, bcee:V568_102001, bbt:BBta_6984, rpe:RPE_1761, ctyk:CTK_C12920, tmo:TMO_0687, daa:AKL17_2636, ere:EUBREC_1213, ere:EUBREC_1436, pdc:CDIF630_03999, git:C6V83_10585, ere:EUBREC_0893, tfa:BW733_11380, ere:EUBREC_1086, txy:Thexy_0250, ere:EUBREC_3159, ere:EUBREC_3199, ere:EUBREC_2329, ere:EUBREC_3154, ere:EUBREC_3156